Vancomycin resistance - Salmonella enterica subsp. enterica serovar Agona 24249
KEGG pathway sens01502
Organism: Salmonella enterica subsp. enterica serovar Agona 24249 (Prokaryotes > Bacteria > Enterobacteria > Salmonella)
Projected from a reference pathway through KEGG orthologs, so not all of it need apply to this organism.
Class: Human Diseases > Drug resistance: antimicrobial

Vancomycin (VCM) is a glycopeptide antibiotic agent that inhibits the synthesis of peptidolgycan in the production of bacterial cell walls. It is active in most Gram-positive bacteria and acts by binding to the D-Ala-D-Ala C-terminus of pentapeptide, thus blocking the addition of subunits to the peptidoglycan backbone. The resistance to VCM was first described among enterococci in the late 1980s in Europe. Subsequently, vancomycin-resistant enteococci (VRE) have been observed in many countries. The genes encoding resistance are carried on plasmids that can tranfer themselves from cell to cell and on tranponsons that can jump from plamids to the chromosome. Up to now, at least six resistance operon types are characterized, namely VanA, VanB, VanC, VanD, VanE and VanG. The VanA and VanB operons are detected on plasmids or in the chromosome, whereas the rest are found in the chromosome. In addition, Streptomyces, which is non-pathogenic, non-glycopeptide-producing actinomycete, also shows high-level resistance to VCM. In Streptomyces, novel genes (vanK and vanJ) are characterized with no counterparts found in the resistance clusters of pathogenic bacteria. The expression of vancomycin resistance pathway is induced by the VanS-VanR two component system, and D-Ala-D-Lac or D-Ala-D-Ser dipsipeptides are formed in place of D-Ala-D-Ala dipeptide. Thus, VCM cannot bind to pentadepsipeptide[D-Lac] or pentadepsipeptide[D-Ser]. The D-Ala-D-Lac variation shows high levels of resistance to VCM, especially in VanA type, wheras the D-Ala-D-Ser variation shows low levels of resistance. The modified pepidoglycan can interact with cross-linking enzymes (PBPs), thus cell wall is successfully formed.

Genes:
Q786_07225: D-alanyl-D-alanine dipeptidase [K08641; EC 3.4.13.22]
ddl (Q786_00650): D-alanine--D-alanine ligase [K01921; EC 6.3.2.4]
Q786_01870: D-alanine--D-alanine ligase [K01921; EC 6.3.2.4]
Q786_06175: alanine racemase [K01775; EC 5.1.1.1]
alr (Q786_20840): alanine racemase [K01775; EC 5.1.1.1]
murF (Q786_00620): UDP-N-acetylmuramoyl-tripeptide--D-alanyl-D-alanine ligase [K01929; EC 6.3.2.10]
mraY (Q786_00625): phospho-N-acetylmuramoyl-pentapeptide-transferase [K01000; EC 2.7.8.13]
murG (Q786_00640): UDP-diphospho-muramoylpentapeptide beta-N-acetylglucosaminyltransferase [K02563; EC 2.4.1.227]
